AGORA2 Acinetobacter baumannii NIPH 60: ROS detoxification
Organism: Acinetobacter baumannii NIPH 60
3 reactions and 9 genes.

1. Superoxide Dismutase, EC 1.15.1.1
   2 H+ + 2 superoxide -> Hydrogen peroxide + O2  (cytosol)
   Genes: F961_RS10340 or F961_RS07110

2. hydrogen peroxide reductase (thioredoxin), EC 1.11.1.7
   Hydrogen peroxide + Reduced thioredoxin -> 2 H2O + Oxidized thioredoxin  (cytosol)
   Genes: F961_RS19310 or F961_RS05050 or F961_RS06285

3. Hydrogen-Peroxide:Hydrogen-Peroxide Oxidoreductase Ec:1.11.1.6
   2 Hydrogen peroxide -> 2 H2O + O2  (cytosol)
   Genes: F961_RS13335 or F961_RS20360 or F961_RS15475 or F961_RS15190

Genes: F961_RS10340, F961_RS07110, F961_RS19310, F961_RS05050, F961_RS06285, F961_RS13335, F961_RS20360, F961_RS15475, F961_RS15190